Transport in Escherichia coli (genome 562.29101)
Subsystem of BiGGr 562_29101, a genome-scale metabolic model of Escherichia coli (genome 562.29101). It holds 132 reactions and 105 genes.
The model file names no subsystems; reactions are grouped by the subsystem or pathway that their identifiers have in BiGG, VMH, KEGG or MetaCyc, so a group may be only a fragment of its pathway.

1. N-acetylmuramate transport via diffusion (extracellular to periplasm)
   N-Acetylmuramate [extracellular space] => N-Acetylmuramate [periplasm]
   Genes: HEONIOLP_04073 or HEONIOLP_04800 or HEONIOLP_00302 or HEONIOLP_01431

2. N-acetylmuramate transport via PEP:Pyr PTS (periplasm)
   N-Acetylmuramate [periplasm] + phosphonatoenolpyruvate [cytosol] => N-acetyl-beta-muramate 6-phosphate [cytosol] + pyruvate [cytosol]
   Genes: HEONIOLP_01611 and HEONIOLP_01610 and HEONIOLP_01609 and HEONIOLP_01622

3. Nitrate reductase (Ubiquinol-8)
   nitrate [periplasm] + ubiquinol-8 [cytosol] => H2O [periplasm] + nitrite [periplasm] + ubiquinone-8 [cytosol]
   Genes: HEONIOLP_01420 and HEONIOLP_01417 and HEONIOLP_01419 and HEONIOLP_01421 and HEONIOLP_01418

4. Nitrite Reductase (Menaquinole-8, periplasm)
   2 hydron [periplasm] + 3 menaquinol-8 [cytosol] + nitrite [periplasm] => 2 H2O [periplasm] + 3 menaquinone-8 [cytosol] + ammonium [periplasm]
   Genes: HEONIOLP_03434 and HEONIOLP_03435 and HEONIOLP_03436 and HEONIOLP_03437

5. DsbA protein reoxidation reaction (anaerobic)
   Periplasmic protein disulfide isomerase I (reduced) [periplasm] + menaquinone-8 [cytosol] => Periplasmic protein disulfide isomerase I (oxidized) [periplasm] + menaquinol-8 [cytosol]
   Genes: HEONIOLP_00614 and HEONIOLP_03165

6. Nitrate reductase (Menaquinol-8) (periplasm)
   2 hydron [cytosol] + menaquinol-8 [cytosol] + nitrate [cytosol] => H2O [cytosol] + 2 hydron [periplasm] + menaquinone-8 [cytosol] + nitrite [cytosol]
   Genes: (HEONIOLP_00219 and HEONIOLP_00218 and HEONIOLP_00220 and HEONIOLP_00221) or (HEONIOLP_00559 and HEONIOLP_00556 and HEONIOLP_00557 and HEONIOLP_00558)

7. Coprogen transport via ton system (extracellular)
   Coprogen [extracellular space] + hydron [periplasm] => Coprogen [periplasm] + hydron [cytosol]
   Genes: HEONIOLP_00741 and HEONIOLP_00533 and HEONIOLP_02223 and HEONIOLP_02224

8. Coprogen transport via ABC system (periplasm)
   ATP(4-) [cytosol] + Coprogen [periplasm] + H2O [cytosol] => ADP(3-) [cytosol] + Coprogen [cytosol] + hydron [cytosol] + phosphate [cytosol]
   Genes: HEONIOLP_03981 and HEONIOLP_03983 and HEONIOLP_03982

9. Nitrate reductase (Ubiquinol-8) (periplasm)
   2 hydron [cytosol] + nitrate [cytosol] + ubiquinol-8 [cytosol] => H2O [cytosol] + 2 hydron [periplasm] + nitrite [cytosol] + ubiquinone-8 [cytosol]
   Genes: (HEONIOLP_00219 and HEONIOLP_00218 and HEONIOLP_00220 and HEONIOLP_00221) or (HEONIOLP_00559 and HEONIOLP_00556 and HEONIOLP_00557 and HEONIOLP_00558)

10. Ferric-dicitrate transport via ton system (extracellular)
   Fe(III)dicitrate [extracellular space] + hydron [periplasm] => Fe(III)dicitrate [periplasm] + hydron [cytosol]
   Genes: HEONIOLP_00533 and HEONIOLP_02223 and HEONIOLP_02224 and HEONIOLP_02167

11. Iron transport from ferric-dicitrate via ABC system (periplasm)
   ATP(4-) [cytosol] + Fe(III)dicitrate [periplasm] + H2O [cytosol] => ADP(3-) [cytosol] + 2 citrate(3-) [cytosol] + iron(3+) [cytosol] + hydron [cytosol] + phosphate [cytosol]
   Genes: HEONIOLP_02171 and HEONIOLP_02170 and HEONIOLP_02169 and HEONIOLP_02168

12. thymidine transport in via proton symport (periplasm)
   hydron [periplasm] + thymidine [periplasm] <=> hydron [cytosol] + thymidine [cytosol]
   Genes: GAP

13. adenosine transport in via proton symport (periplasm)
   adenosine [periplasm] + hydron [periplasm] <=> adenosine [cytosol] + hydron [cytosol]
   Genes: GAP

14. cytidine transport in via proton symport (periplasm)
   cytidine [periplasm] + hydron [periplasm] <=> cytidine [cytosol] + hydron [cytosol]
   Genes: GAP

15. Indole transport via proton symport, irreversible (periplasm)
   hydron [cytosol] + 3H-indole [cytosol] => hydron [periplasm] + 3H-indole [periplasm]
   Genes: GAP

16. Fe-enterobactin transport via ton system (extracellular)
   Fe-enterobactin [extracellular space] + hydron [periplasm] => Fe-enterobactin [periplasm] + hydron [cytosol]
   Genes: HEONIOLP_04406 and HEONIOLP_00533 and HEONIOLP_02223 and HEONIOLP_02224

17. Fe-enterobactin transport via ABC system (periplasm)
   ATP(4-) [cytosol] + Fe-enterobactin [periplasm] + H2O [cytosol] => ADP(3-) [cytosol] + Fe-enterobactin [cytosol] + hydron [cytosol] + phosphate [cytosol]
   Genes: HEONIOLP_04412 and HEONIOLP_04415 and HEONIOLP_04413 and HEONIOLP_04411

18. Ferroxamine (minus Fe3) secretion (to extracellular)
   Ferroxamine minus Fe(3) [periplasm] + hydron [periplasm] => Ferroxamine minus Fe(3) [extracellular space] + hydron [cytosol]

19. Fe(III)hydroxamate unloaded secretion (extracellular)
   Fe(III)hydoxamate, unloaded [periplasm] + hydron [periplasm] => Fe(III)hydoxamate, unloaded [extracellular space] + hydron [cytosol]

20. Ferroxamine (minus Fe3) secretion (to periplasm)
   Ferroxamine minus Fe(3) [cytosol] + hydron [periplasm] => Ferroxamine minus Fe(3) [periplasm] + hydron [cytosol]

21. Ferrichrome (minus Fe) secretion (to periplasm)
   Ferrichrome minus Fe(III) [cytosol] + hydron [periplasm] => Ferrichrome minus Fe(III) [periplasm] + hydron [cytosol]

22. Ferrichrome (minus Fe) secretion (to extracellular)
   Ferrichrome minus Fe(III) [periplasm] + hydron [periplasm] => Ferrichrome minus Fe(III) [extracellular space] + hydron [cytosol]

23. Nitrite Reductase (Ubiquinole-8, periplasm)
   2 hydron [periplasm] + nitrite [periplasm] + 3 ubiquinol-8 [cytosol] => 2 H2O [periplasm] + ammonium [periplasm] + 3 ubiquinone-8 [cytosol]
   Genes: HEONIOLP_03434 and HEONIOLP_03435 and HEONIOLP_03436 and HEONIOLP_03437

24. GlcNAc-anhMurNAc tripeptide transport in via proton symport (periplasm)
   N-Acetyl-D-glucosamine(anhydrous)N-Acetylmuramyl-tripeptide [periplasm] + hydron [periplasm] => N-Acetyl-D-glucosamine(anhydrous)N-Acetylmuramyl-tripeptide [cytosol] + hydron [cytosol]
   Genes: HEONIOLP_04243

25. GlcNAc-anhMurNAc tetrapeptide transport in via proton symport (periplasm)
   N-Acetyl-D-glucosamine(anhydrous)N-Acetylmuramyl-tetrapeptide [periplasm] + hydron [periplasm] => N-Acetyl-D-glucosamine(anhydrous)N-Acetylmuramyl-tetrapeptide [cytosol] + hydron [cytosol]
   Genes: HEONIOLP_04243

26. GlcNAc-anhMurNAc transport in via proton symport (periplasm)
   N-Acetyl-D-glucosamine(anhydrous)N-Acetylmuramic acid [periplasm] + hydron [periplasm] => N-Acetyl-D-glucosamine(anhydrous)N-Acetylmuramic acid [cytosol] + hydron [cytosol]
   Genes: HEONIOLP_04243

27. Coprogen unloaded secretion
   Coprogen unloaded (no Fe(III)) [cytosol] + hydron [periplasm] => Coprogen unloaded (no Fe(III)) [periplasm] + hydron [cytosol]

28. Coprogen unloaded secretion (extracellular)
   Coprogen unloaded (no Fe(III)) [periplasm] + hydron [periplasm] => Coprogen unloaded (no Fe(III)) [extracellular space] + hydron [cytosol]

29. Ferrichrome transport via ton system (extracellular)
   Ferrichrome [extracellular space] + hydron [periplasm] => Ferrichrome [periplasm] + hydron [cytosol]
   Genes: HEONIOLP_00533 and HEONIOLP_02223 and HEONIOLP_02224 and HEONIOLP_03980

30. Ferrichrome transport via ABC system (periplasm)
   ATP(4-) [cytosol] + Ferrichrome [periplasm] + H2O [cytosol] => ADP(3-) [cytosol] + Ferrichrome [cytosol] + hydron [cytosol] + phosphate [cytosol]
   Genes: HEONIOLP_03983 and HEONIOLP_03982 and HEONIOLP_03981

31. Aerobactin transport via ton system (extracellular)
   Aerobactin [extracellular space] + hydron [periplasm] => Aerobactin [periplasm] + hydron [cytosol]

32. Aerobactin transport via ABC system (periplasm)
   Aerobactin [periplasm] + ATP(4-) [cytosol] + H2O [cytosol] => ADP(3-) [cytosol] + Aerobactin [cytosol] + hydron [cytosol] + phosphate [cytosol]
   Genes: HEONIOLP_03981 and HEONIOLP_03983 and HEONIOLP_03982

33. Fe(III)hydroxamine transport via ton system (extracellular)
   Fe(III)hydroxamate [extracellular space] + hydron [periplasm] => Fe(III)hydroxamate [periplasm] + hydron [cytosol]
   Genes: HEONIOLP_00533 and HEONIOLP_02223 and HEONIOLP_02224 and HEONIOLP_03980

34. Ferric-dicitrate transport via ABC system (periplasm)
   ATP(4-) [cytosol] + Fe(III)hydroxamate [periplasm] + H2O [cytosol] => ADP(3-) [cytosol] + Fe(III)hydroxamate [cytosol] + hydron [cytosol] + phosphate [cytosol]
   Genes: HEONIOLP_03981 and HEONIOLP_03982 and HEONIOLP_03983

35. Fe(III)hydroxamate unloaded secretion
   Fe(III)hydoxamate, unloaded [cytosol] + hydron [periplasm] => Fe(III)hydoxamate, unloaded [periplasm] + hydron [cytosol]

36. Ferric 2,3-dihydroxybenzoylserine transport via ton system (extracellular)
   Ferric 2,3-dihydroxybenzoylserine [extracellular space] + hydron [periplasm] => Ferric 2,3-dihydroxybenzoylserine [periplasm] + hydron [cytosol]
   Genes: (HEONIOLP_00533 and HEONIOLP_02223 and HEONIOLP_02224 and HEONIOLP_04671) or (HEONIOLP_00533 and HEONIOLP_02223 and HEONIOLP_02224 and HEONIOLP_01370)

37. Ferroxamine transport via ton system (extracellular)
   Generic ferrioxamine-Fe-III [extracellular space] + hydron [periplasm] => Generic ferrioxamine-Fe-III [periplasm] + hydron [cytosol]
   Genes: HEONIOLP_03980 and HEONIOLP_00533 and HEONIOLP_02223 and HEONIOLP_02224

38. Ferroxamine transport via ABC system (periplasm)
   ATP(4-) [cytosol] + Generic ferrioxamine-Fe-III [periplasm] + H2O [cytosol] => ADP(3-) [cytosol] + Generic ferrioxamine-Fe-III [cytosol] + hydron [cytosol] + phosphate [cytosol]
   Genes: HEONIOLP_03982 and HEONIOLP_03983 and HEONIOLP_03981

39. 2,3-diaminopropionate transport in via proton symport
   2,3-diaminopropionate [periplasm] + hydron [periplasm] => 2,3-diaminopropionate [cytosol] + hydron [cytosol]

40. Fusidic acid transport via TolC system
   Fusidic acid [periplasm] + hydron [periplasm] => Fusidic acid [extracellular space] + hydron [cytosol]
   Genes: (HEONIOLP_04272 and HEONIOLP_02252 and HEONIOLP_04271) or (HEONIOLP_04272 and HEONIOLP_02252 and HEONIOLP_01656)

41. Fusidic acid transport via diffusion (extracellular to periplasm)
   Fusidic acid [extracellular space] <=> Fusidic acid [periplasm]
   Genes: HEONIOLP_01431 or HEONIOLP_04800 or HEONIOLP_00302 or HEONIOLP_04073

42. 1-O-methyl-Beta-D-glucuronate transport via proton symport (periplasm)
   hydron [periplasm] + 1-O-methyl-Beta-D-glucuronate [periplasm] => hydron [cytosol] + 1-O-methyl-Beta-D-glucuronate [cytosol]
   Genes: HEONIOLP_00019

43. Nitrate reductase (Menaquinol-8) (periplasm)
   menaquinol-8 [cytosol] + nitrate [periplasm] => H2O [periplasm] + menaquinone-8 [cytosol] + nitrite [periplasm]
   Genes: HEONIOLP_01421 and HEONIOLP_01418 and HEONIOLP_01417

44. L-ascorbate transport via PEP:Pyr PTS (periplasm)
   L-ascorbic acid [periplasm] + phosphonatoenolpyruvate [cytosol] => L-ascorbate-6-phosphate [cytosol] + pyruvate [cytosol]
   Genes: HEONIOLP_03605 and HEONIOLP_03603 and HEONIOLP_01609 and HEONIOLP_01610 and HEONIOLP_03604

45. Maltotriose transport via diffusion (extracellular to periplasm) irreversible
   Maltotriose [extracellular space] => Maltotriose [periplasm]
   Genes: HEONIOLP_03399

46. Maltotriose transport via ABC system (periplasm)
   ATP(4-) [cytosol] + H2O [cytosol] + Maltotriose [periplasm] => ADP(3-) [cytosol] + hydron [cytosol] + Maltotriose [cytosol] + phosphate [cytosol]
   Genes: HEONIOLP_03397 and HEONIOLP_03398 and HEONIOLP_03396 and HEONIOLP_03395

47. MaltotetraoseMaltotriose transport via diffusion (extracellular to periplasm) irreversible
   Maltotetraose [extracellular space] => Maltotetraose [periplasm]
   Genes: HEONIOLP_03399

48. Maltotetraose transport via ABC system (periplasm)
   ATP(4-) [cytosol] + H2O [cytosol] + Maltotetraose [periplasm] => ADP(3-) [cytosol] + hydron [cytosol] + Maltotetraose [cytosol] + phosphate [cytosol]
   Genes: HEONIOLP_03396 and HEONIOLP_03395 and HEONIOLP_03397 and HEONIOLP_03398

49. MaltopentaoseMaltotriose transport via diffusion (extracellular to periplasm) irreversible
   Maltopentaose [extracellular space] => Maltopentaose [periplasm]
   Genes: HEONIOLP_03399

50. Maltopentaose transport via ABC system (periplasm)
   ATP(4-) [cytosol] + H2O [cytosol] + Maltopentaose [periplasm] => ADP(3-) [cytosol] + hydron [cytosol] + Maltopentaose [cytosol] + phosphate [cytosol]
   Genes: HEONIOLP_03398 and HEONIOLP_03395 and HEONIOLP_03396 and HEONIOLP_03397

51. Thiosulfate transport via diffusion (extracellular to periplasm)
   Thiosulfate [extracellular space] <=> Thiosulfate [periplasm]
   Genes: HEONIOLP_04073 or HEONIOLP_04800 or HEONIOLP_00302 or HEONIOLP_01431

52. Thiosulfate transport via ABC system (periplasm)
   ATP(4-) [cytosol] + H2O [cytosol] + Thiosulfate [periplasm] => ADP(3-) [cytosol] + hydron [cytosol] + phosphate [cytosol] + Thiosulfate [cytosol]
   Genes: (HEONIOLP_01616 and HEONIOLP_01615 and HEONIOLP_01617 and HEONIOLP_03263) or (HEONIOLP_01615 and HEONIOLP_01618 and HEONIOLP_01617 and HEONIOLP_01616)

53. Lipid (cold) A transport via ABC system (periplasm)
   ATP(4-) [cytosol] + H2O [cytosol] + Cold adapted KDO(2)-lipid (A) [cytosol] => ADP(3-) [cytosol] + hydron [cytosol] + Cold adapted KDO(2)-lipid (A) [periplasm] + phosphate [cytosol]
   Genes: HEONIOLP_04785

54. Cold lipid A transport via ABC system (periplasm to extracellular)
   ATP(4-) [cytosol] + H2O [cytosol] + Cold adapted KDO(2)-lipid (A) [periplasm] => ADP(3-) [cytosol] + hydron [cytosol] + Cold adapted KDO(2)-lipid (A) [extracellular space] + phosphate [cytosol]
   Genes: HEONIOLP_03668 and HEONIOLP_03667 and HEONIOLP_02407 and HEONIOLP_02409 and HEONIOLP_02408 and HEONIOLP_03885 and HEONIOLP_04467

55. D-methionine transport via diffusion (extracellular to periplasm)
   D-Methionine [extracellular space] <=> D-Methionine [periplasm]
   Genes: HEONIOLP_04073 or HEONIOLP_04800 or HEONIOLP_00302 or HEONIOLP_01431

56. D-methionine transport via ABC system (periplasm)
   ATP(4-) [cytosol] + H2O [cytosol] + D-Methionine [periplasm] => ADP(3-) [cytosol] + hydron [cytosol] + D-Methionine [cytosol] + phosphate [cytosol]
   Genes: HEONIOLP_04030 and HEONIOLP_04031 and HEONIOLP_04029

57. 1,4-alpha-D-glucan transport via diffusion (extracellular to periplasm) irreversible
   1,4-alpha-D-glucan [extracellular space] => 1,4-alpha-D-glucan [periplasm]
   Genes: HEONIOLP_03399

58. 1,4-alpha-D-glucan transport via ABC system (periplasm)
   1,4-alpha-D-glucan [periplasm] + ATP(4-) [cytosol] + H2O [cytosol] => 1,4-alpha-D-glucan [cytosol] + ADP(3-) [cytosol] + hydron [cytosol] + phosphate [cytosol]
   Genes: HEONIOLP_03395 and HEONIOLP_03397 and HEONIOLP_03398 and HEONIOLP_03396

59. LalaDgluMdapDala (pentapeptide) transport via diffusion (extracellular to periplasm)
   L-alanine-D-glutamate-meso-2,6-diaminoheptanedioate-D-alanine [extracellular space] <=> L-alanine-D-glutamate-meso-2,6-diaminoheptanedioate-D-alanine [periplasm]
   Genes: HEONIOLP_04073 or HEONIOLP_04800 or HEONIOLP_00302 or HEONIOLP_01431

60. Tetrapeptide (LalaDgluMdapDala) transport via ABC system (periplasm)
   L-alanine-D-glutamate-meso-2,6-diaminoheptanedioate-D-alanine [periplasm] + ATP(4-) [cytosol] + H2O [cytosol] => L-alanine-D-glutamate-meso-2,6-diaminoheptanedioate-D-alanine [cytosol] + ADP(3-) [cytosol] + hydron [cytosol] + phosphate [cytosol]
   Genes: (HEONIOLP_00542 and HEONIOLP_00538 and HEONIOLP_00541 and HEONIOLP_00540 and HEONIOLP_00539) or (HEONIOLP_01393 and HEONIOLP_01396 and HEONIOLP_01394 and HEONIOLP_01395)

61. LalaDgluMdap (tripeptide) transport via diffusion (extracellular to periplasm)
   L-alanine-D-glutamate-meso-2,6-diaminoheptanedioate [extracellular space] <=> L-alanine-D-glutamate-meso-2,6-diaminoheptanedioate [periplasm]
   Genes: HEONIOLP_04073 or HEONIOLP_04800 or HEONIOLP_00302 or HEONIOLP_01431

62. Tripeptide (LalaDgluMdap) transport via ABC system (periplasm)
   L-alanine-D-glutamate-meso-2,6-diaminoheptanedioate [periplasm] + ATP(4-) [cytosol] + H2O [cytosol] => L-alanine-D-glutamate-meso-2,6-diaminoheptanedioate [cytosol] + ADP(3-) [cytosol] + hydron [cytosol] + phosphate [cytosol]
   Genes: (HEONIOLP_00540 and HEONIOLP_00538 and HEONIOLP_00541 and HEONIOLP_00393 and HEONIOLP_00539) or (HEONIOLP_01393 and HEONIOLP_01396 and HEONIOLP_01394 and HEONIOLP_01395) or (HEONIOLP_00540 and HEONIOLP_00538 and HEONIOLP_00539 and HEONIOLP_00541 and HEONIOLP_00542)

63. GlcNAc-anhMurNAc transport via diffusion (extracellular to periplasm)
   N-Acetyl-D-glucosamine(anhydrous)N-Acetylmuramic acid [extracellular space] <=> N-Acetyl-D-glucosamine(anhydrous)N-Acetylmuramic acid [periplasm]
   Genes: HEONIOLP_04073 or HEONIOLP_04800 or HEONIOLP_00302 or HEONIOLP_01431

64. Transport (cytoplasm to periplasm)
   Undecaprenyl phosphate-4-amino-4-deoxy-L-arabinose [cytosol] => Undecaprenyl phosphate-4-amino-4-deoxy-L-arabinose [periplasm]
   Genes: HEONIOLP_01472 and HEONIOLP_01471

65. 2-Acyl-sn-glycero-3-phosphoethanolamine (n-C12:0) transporter via facilitated diffusion (periplasm)
   2-Acyl-sn-glycero-3-phosphoethanolamine (n-C12:0) [periplasm] => 2-Acyl-sn-glycero-3-phosphoethanolamine (n-C12:0) [cytosol]
   Genes: HEONIOLP_02018

66. 2-Acyl-sn-glycero-3-phosphatidate (n-C12:0) transporter via facilitated diffusion (periplasm)
   2-dodecanoyl-sn-glycerol 3-phosphate [periplasm] => 2-dodecanoyl-sn-glycerol 3-phosphate [cytosol]
   Genes: HEONIOLP_02018

67. 2-Acyl-sn-glycero-3-phosphoglycerol (n-C18:0) transporter via facilitated diffusion (periplasm)
   2-Acyl-sn-glycero-3-phosphoglycerol (n-C18:0) [periplasm] => 2-Acyl-sn-glycero-3-phosphoglycerol (n-C18:0) [cytosol]
   Genes: HEONIOLP_02018

68. 2-Acyl-sn-glycero-3-phosphoglycerol (n-C14:1) transporter via facilitated diffusion (periplasm)
   2-Acyl-sn-glycero-3-phosphoglycerol (n-C14:1) [periplasm] => 2-Acyl-sn-glycero-3-phosphoglycerol (n-C14:1) [cytosol]
   Genes: HEONIOLP_02018

69. 2-Acyl-sn-glycero-3-phosphoglycerol (n-C16:1) transporter via facilitated diffusion (periplasm)
   2-Acyl-sn-glycero-3-phosphoglycerol (n-C16:1) [periplasm] => 2-Acyl-sn-glycero-3-phosphoglycerol (n-C16:1) [cytosol]
   Genes: HEONIOLP_02018

70. 2-Acyl-sn-glycero-3-phosphoglycerol (n-C18:1) transporter via facilitated diffusion (periplasm)
   2-Acyl-sn-glycero-3-phosphoglycerol (n-C18:1) [periplasm] => 2-Acyl-sn-glycero-3-phosphoglycerol (n-C18:1) [cytosol]
   Genes: HEONIOLP_02018

71. Phosphatidylglycerol transport via ABC system (n-C16:1, periplasm)
   ATP(4-) [cytosol] + H2O [cytosol] + Phosphatidylglycerol (dihexadec-9-enoyl, n-C16:1) [cytosol] => ADP(3-) [cytosol] + hydron [cytosol] + Phosphatidylglycerol (dihexadec-9-enoyl, n-C16:1) [periplasm] + phosphate [cytosol]
   Genes: HEONIOLP_04785

72. Phosphatidylglycerophosphate transport via ABC system (n-C12:0, periplasm)
   ATP(4-) [cytosol] + H2O [cytosol] + Phosphatidylglycerophosphate (didodecanoyl, n-C12:0) [cytosol] => ADP(3-) [cytosol] + hydron [cytosol] + Phosphatidylglycerophosphate (didodecanoyl, n-C12:0) [periplasm] + phosphate [cytosol]
   Genes: HEONIOLP_04785

73. Phosphatidylglycerophosphate transport via ABC system (n-C16:1, periplasm)
   ATP(4-) [cytosol] + H2O [cytosol] + Phosphatidylglycerophosphate (dihexadec-9-enoyl, n-C16:1) [cytosol] => ADP(3-) [cytosol] + hydron [cytosol] + Phosphatidylglycerophosphate (dihexadec-9-enoyl, n-C16:1) [periplasm] + phosphate [cytosol]
   Genes: HEONIOLP_04785

74. Phosphatidylglycerophosphate transport via ABC system (n-C18:1, periplasm)
   ATP(4-) [cytosol] + H2O [cytosol] + Phosphatidylglycerophosphate (dioctadec-11-enoyl, n-C18:1) [cytosol] => ADP(3-) [cytosol] + hydron [cytosol] + Phosphatidylglycerophosphate (dioctadec-11-enoyl, n-C18:1) [periplasm] + phosphate [cytosol]
   Genes: HEONIOLP_04785

75. Phosphatidate transport via ABC system (n-C12:0, periplasm)
   ATP(4-) [cytosol] + H2O [cytosol] + 1,2-didodecanoyl-sn-glycerol 3-phosphate [cytosol] => ADP(3-) [cytosol] + hydron [cytosol] + 1,2-didodecanoyl-sn-glycerol 3-phosphate [periplasm] + phosphate [cytosol]
   Genes: HEONIOLP_04785

76. Phosphatidate transport via ABC system (n-C18:1, periplasm)
   ATP(4-) [cytosol] + H2O [cytosol] + 1,2-dioctadec-11-enoyl-sn-glycerol 3-phosphate [cytosol] => ADP(3-) [cytosol] + hydron [cytosol] + 1,2-dioctadec-11-enoyl-sn-glycerol 3-phosphate [periplasm] + phosphate [cytosol]
   Genes: HEONIOLP_04785

77. 2-Acyl-sn-glycero-3-phosphoglycerol (n-C14:0) transporter via facilitated diffusion (periplasm)
   2-Acyl-sn-glycero-3-phosphoglycerol (n-C14:0) [periplasm] => 2-Acyl-sn-glycero-3-phosphoglycerol (n-C14:0) [cytosol]
   Genes: HEONIOLP_02018

78. 2-Acyl-sn-glycero-3-phosphoglycerol (n-C16:0) transporter via facilitated diffusion (periplasm)
   2-Acyl-sn-glycero-3-phosphoglycerol (n-C16:0) [periplasm] => 2-Acyl-sn-glycero-3-phosphoglycerol (n-C16:0) [cytosol]
   Genes: HEONIOLP_02018

79. Phosphatidylglycerol transport via ABC system (n-C16:0, periplasm)
   ATP(4-) [cytosol] + H2O [cytosol] + Phosphatidylglycerol (dihexadecanoyl, n-C16:0) [cytosol] => ADP(3-) [cytosol] + hydron [cytosol] + Phosphatidylglycerol (dihexadecanoyl, n-C16:0) [periplasm] + phosphate [cytosol]
   Genes: HEONIOLP_04785

80. Phosphatidylglycerophosphate transport via ABC system (n-C14:0, periplasm)
   ATP(4-) [cytosol] + H2O [cytosol] + Phosphatidylglycerophosphate (ditetradecanoyl, n-C14:0) [cytosol] => ADP(3-) [cytosol] + hydron [cytosol] + Phosphatidylglycerophosphate (ditetradecanoyl, n-C14:0) [periplasm] + phosphate [cytosol]
   Genes: HEONIOLP_04785

81. Maltohexaose transport via diffusion (extracellular to periplasm) irreversible
   Maltohexaose [extracellular space] => Maltohexaose [periplasm]
   Genes: HEONIOLP_03399

82. Maltohexaose transport via ABC system (periplasm)
   ATP(4-) [cytosol] + H2O [cytosol] + Maltohexaose [periplasm] => ADP(3-) [cytosol] + hydron [cytosol] + Maltohexaose [cytosol] + phosphate [cytosol]
   Genes: HEONIOLP_03397 and HEONIOLP_03395 and HEONIOLP_03396 and HEONIOLP_03398

83. 2,3-diaminopropionate transport via diffusion
   2,3-diaminopropionate [extracellular space] <=> 2,3-diaminopropionate [periplasm]
   Genes: HEONIOLP_04073 or HEONIOLP_04800 or HEONIOLP_00302 or HEONIOLP_01431

84. Murein polymerizing transglycosylase
   2 undecaprenyldiphospho-N-acetyl-(N-acetylglucosaminyl)muramoyl-L-alanyl-D-gamma-glutamyl-meso-2,6-diaminopimeloyl-D-alanyl-D-alanine(4-) [cytosol] => 2 hydron [cytosol] + Two linked disacharide pentapeptide murein units (uncrosslinked, middle of chain) [periplasm] + 2 ditrans,polycis-undecaprenyl diphosphate(3-) [cytosol]
   Genes: (HEONIOLP_00773 and HEONIOLP_03919 and HEONIOLP_02416) or (HEONIOLP_02579 and HEONIOLP_00773 and HEONIOLP_03919) or (HEONIOLP_01715 and HEONIOLP_00773 and HEONIOLP_03919) or (HEONIOLP_03979 and HEONIOLP_00773 and HEONIOLP_03919)

85. Murein polymerizing transglycosylase 2 (three linked units)
   Two linked disacharide pentapeptide murein units (uncrosslinked, middle of chain) [periplasm] + undecaprenyldiphospho-N-acetyl-(N-acetylglucosaminyl)muramoyl-L-alanyl-D-gamma-glutamyl-meso-2,6-diaminopimeloyl-D-alanyl-D-alanine(4-) [cytosol] => hydron [cytosol] + Three linked disacharide pentapeptide murein units (uncrosslinked, middle of chain) [periplasm] + ditrans,polycis-undecaprenyl diphosphate(3-) [cytosol]
   Genes: (HEONIOLP_03979 and HEONIOLP_00773 and HEONIOLP_03919) or (HEONIOLP_00773 and HEONIOLP_03919 and HEONIOLP_02416) or (HEONIOLP_02579 and HEONIOLP_00773 and HEONIOLP_03919) or (HEONIOLP_01715 and HEONIOLP_00773 and HEONIOLP_03919)

86. glucose transport via diffusion (extracellular to periplasm)
   D-glucopyranose [extracellular space] <=> D-glucopyranose [periplasm]
   Genes: HEONIOLP_04073 or HEONIOLP_04800 or HEONIOLP_00302 or HEONIOLP_01431

87. Core oligosaccharide lipid A transport via ABC system (periplasm)
   ATP(4-) [cytosol] + Core oligosaccharide lipid A [cytosol] + H2O [cytosol] => ADP(3-) [cytosol] + Core oligosaccharide lipid A [periplasm] + hydron [cytosol] + phosphate [cytosol]
   Genes: HEONIOLP_04785

88. Core oligosaccharide lipid A transport via ABC system (periplasm to extracellular)
   ATP(4-) [cytosol] + Core oligosaccharide lipid A [periplasm] + H2O [cytosol] => ADP(3-) [cytosol] + Core oligosaccharide lipid A [extracellular space] + hydron [cytosol] + phosphate [cytosol]
   Genes: HEONIOLP_04467 and HEONIOLP_02408 and HEONIOLP_03668 and HEONIOLP_02409 and HEONIOLP_02407 and HEONIOLP_03885 and HEONIOLP_03667

89. Phosphatidylethanolamine transport via ABC system (n-C14:1, periplasm)
   ATP(4-) [cytosol] + H2O [cytosol] + Phosphatidylethanolamine (ditetradec-7-enoyl, n-C14:1) [cytosol] => ADP(3-) [cytosol] + hydron [cytosol] + Phosphatidylethanolamine (ditetradec-7-enoyl, n-C14:1) [periplasm] + phosphate [cytosol]
   Genes: HEONIOLP_04785

90. Phosphatidylethanolamine transport via ABC system (n-C16:1, periplasm)
   ATP(4-) [cytosol] + H2O [cytosol] + Phosphatidylethanolamine (dihexadec-9enoyl, n-C16:1) [cytosol] => ADP(3-) [cytosol] + hydron [cytosol] + Phosphatidylethanolamine (dihexadec-9enoyl, n-C16:1) [periplasm] + phosphate [cytosol]
   Genes: HEONIOLP_04785

91. Phosphatidylglycerol transport via ABC system (n-C14:0, periplasm)
   ATP(4-) [cytosol] + H2O [cytosol] + Phosphatidylglycerol (ditetradecanoyl, n-C14:0) [cytosol] => ADP(3-) [cytosol] + hydron [cytosol] + Phosphatidylglycerol (ditetradecanoyl, n-C14:0) [periplasm] + phosphate [cytosol]
   Genes: HEONIOLP_04785

92. Phosphatidylglycerol transport via ABC system (n-C14:1, periplasm)
   ATP(4-) [cytosol] + H2O [cytosol] + Phosphatidylglycerol (ditetradec-7-enoyl, n-C14:1) [cytosol] => ADP(3-) [cytosol] + hydron [cytosol] + Phosphatidylglycerol (ditetradec-7-enoyl, n-C14:1) [periplasm] + phosphate [cytosol]
   Genes: HEONIOLP_04785

93. Phosphatidylglycerol transport via ABC system (n-C18:0, periplasm)
   ATP(4-) [cytosol] + H2O [cytosol] + Phosphatidylglycerol (dioctadecanoyl, n-C18:0) [cytosol] => ADP(3-) [cytosol] + hydron [cytosol] + Phosphatidylglycerol (dioctadecanoyl, n-C18:0) [periplasm] + phosphate [cytosol]
   Genes: HEONIOLP_04785

94. Phosphatidylglycerol transport via ABC system (n-C18:1, periplasm)
   ATP(4-) [cytosol] + H2O [cytosol] + Phosphatidylglycerol (dioctadec-11-enoyl, n-C18:1) [cytosol] => ADP(3-) [cytosol] + hydron [cytosol] + Phosphatidylglycerol (dioctadec-11-enoyl, n-C18:1) [periplasm] + phosphate [cytosol]
   Genes: HEONIOLP_04785

95. Phosphatidylglycerophosphate transport via ABC system (n-C14:1, periplasm)
   ATP(4-) [cytosol] + H2O [cytosol] + Phosphatidylglycerophosphate (ditetradec-7-enoyl, n-C14:1) [cytosol] => ADP(3-) [cytosol] + hydron [cytosol] + Phosphatidylglycerophosphate (ditetradec-7-enoyl, n-C14:1) [periplasm] + phosphate [cytosol]
   Genes: HEONIOLP_04785

96. Phosphatidylglycerophosphate transport via ABC system (n-C16:0, periplasm)
   ATP(4-) [cytosol] + H2O [cytosol] + Phosphatidylglycerophosphate (dihexadecanoyl, n-C16:0) [cytosol] => ADP(3-) [cytosol] + hydron [cytosol] + Phosphatidylglycerophosphate (dihexadecanoyl, n-C16:0) [periplasm] + phosphate [cytosol]
   Genes: HEONIOLP_04785

97. Phosphatidylglycerophosphate transport via ABC system (n-C18:0, periplasm)
   ATP(4-) [cytosol] + H2O [cytosol] + Phosphatidylglycerophosphate (dioctadecanoyl, n-C18:0) [cytosol] => ADP(3-) [cytosol] + hydron [cytosol] + Phosphatidylglycerophosphate (dioctadecanoyl, n-C18:0) [periplasm] + phosphate [cytosol]
   Genes: HEONIOLP_04785

98. Phosphatidylglycerol transport via ABC system (n-C12:0, periplasm)
   ATP(4-) [cytosol] + H2O [cytosol] + Phosphatidylglycerol (didodecanoyl, n-C12:0) [cytosol] => ADP(3-) [cytosol] + hydron [cytosol] + Phosphatidylglycerol (didodecanoyl, n-C12:0) [periplasm] + phosphate [cytosol]
   Genes: HEONIOLP_04785

99. Phosphatidylethanolamine transport via ABC system (n-C14:0, periplasm)
   ATP(4-) [cytosol] + H2O [cytosol] + Phosphatidylethanolamine (ditetradecanoyl, n-C14:0) [cytosol] => ADP(3-) [cytosol] + hydron [cytosol] + Phosphatidylethanolamine (ditetradecanoyl, n-C14:0) [periplasm] + phosphate [cytosol]
   Genes: HEONIOLP_04785

100. 2-Acyl-sn-glycero-3-phosphoethanolamine (n-C14:1) transporter via facilitated diffusion (periplasm)
   2-Acyl-sn-glycero-3-phosphoethanolamine (n-C14:1) [periplasm] => 2-Acyl-sn-glycero-3-phosphoethanolamine (n-C14:1) [cytosol]
   Genes: HEONIOLP_02018

101. 2-Acyl-sn-glycero-3-phosphoethanolamine (n-C16:1) transporter via facilitated diffusion (periplasm)
   2-Acyl-sn-glycero-3-phosphoethanolamine (n-C16:1) [periplasm] => 2-Acyl-sn-glycero-3-phosphoethanolamine (n-C16:1) [cytosol]
   Genes: HEONIOLP_02018

102. 2-Acyl-sn-glycero-3-phosphatidate (n-C16:1) transporter via facilitated diffusion (periplasm)
   2-hexadec-9-enoyl-sn-glycerol 3-phosphate [periplasm] => 2-hexadec-9-enoyl-sn-glycerol 3-phosphate [cytosol]
   Genes: HEONIOLP_02018

103. 2-Acyl-sn-glycero-3-phosphatidate (n-C18:1) transporter via facilitated diffusion (periplasm)
   2-octadec-11-enoyl-sn-glycerol 3-phosphate [periplasm] => 2-octadec-11-enoyl-sn-glycerol 3-phosphate [cytosol]
   Genes: HEONIOLP_02018

104. 2-Acyl-sn-glycero-3-phosphoglycerol (n-C12:0) transporter via facilitated diffusion (periplasm)
   2-Acyl-sn-glycero-3-phosphoglycerol (n-C12:0) [periplasm] => 2-Acyl-sn-glycero-3-phosphoglycerol (n-C12:0) [cytosol]
   Genes: HEONIOLP_02018

105. Phosphatidate transport via ABC system (n-C14:1, periplasm)
   ATP(4-) [cytosol] + H2O [cytosol] + 1,2-ditetradec-7-enoyl-sn-glycerol 3-phosphate [cytosol] => ADP(3-) [cytosol] + hydron [cytosol] + 1,2-ditetradec-7-enoyl-sn-glycerol 3-phosphate [periplasm] + phosphate [cytosol]
   Genes: HEONIOLP_04785

106. Phosphatidate transport via ABC system (n-C16:1, periplasm)
   ATP(4-) [cytosol] + H2O [cytosol] + 1,2-dihexadec-9-enoyl-sn-glycerol 3-phosphate [cytosol] => ADP(3-) [cytosol] + hydron [cytosol] + 1,2-dihexadec-9-enoyl-sn-glycerol 3-phosphate [periplasm] + phosphate [cytosol]
   Genes: HEONIOLP_04785

107. Phosphatidate transport via ABC system (n-C18:0, periplasm)
   ATP(4-) [cytosol] + H2O [cytosol] + 1,2-dioctadecanoyl-sn-glycerol 3-phosphate [cytosol] => ADP(3-) [cytosol] + hydron [cytosol] + 1,2-dioctadecanoyl-sn-glycerol 3-phosphate [periplasm] + phosphate [cytosol]
   Genes: HEONIOLP_04785

108. Phosphatidylethanolamine transport via ABC system (n-C12:0, periplasm)
   ATP(4-) [cytosol] + H2O [cytosol] + Phosphatidylethanolamine (didodecanoyl, n-C12:0) [cytosol] => ADP(3-) [cytosol] + hydron [cytosol] + Phosphatidylethanolamine (didodecanoyl, n-C12:0) [periplasm] + phosphate [cytosol]
   Genes: HEONIOLP_04785

109. DsbA protein reoxidation reaction (aerobic)
   Periplasmic protein disulfide isomerase I (reduced) [periplasm] + ubiquinone-8 [cytosol] => Periplasmic protein disulfide isomerase I (oxidized) [periplasm] + ubiquinol-8 [cytosol]
   Genes: HEONIOLP_00614 and HEONIOLP_03165

110. Thiol:disulfide reductase (DsbC)
   Protein disulfide isomerase II (oxidized) [periplasm] + Fused thiol:disulfide interchange protein (reduced) [cytosol] => Protein disulfide isomerase II (reduced) [periplasm] + Fused thiol:disulfide interchange protein (oxidized) [cytosol]
   Genes: HEONIOLP_02069 and HEONIOLP_03545

111. 2-Acyl-sn-glycero-3-phosphoethanolamine (n-C18:1) transporter via facilitated diffusion (periplasm)
   2-Acyl-sn-glycero-3-phosphoethanolamine (n-C18:1) [periplasm] => 2-Acyl-sn-glycero-3-phosphoethanolamine (n-C18:1) [cytosol]
   Genes: HEONIOLP_02018

112. 2-Acyl-sn-glycero-3-phosphatidate (n-C14:0) transporter via facilitated diffusion (periplasm)
   2-tetradecanoyl-sn-glycerol 3-phosphate [periplasm] => 2-tetradecanoyl-sn-glycerol 3-phosphate [cytosol]
   Genes: HEONIOLP_02018

113. 2-Acyl-sn-glycero-3-phosphatidate (n-C16:0) transporter via facilitated diffusion (periplasm)
   2-hexadecanoyl-sn-glycerol 3-phosphate [periplasm] => 2-hexadecanoyl-sn-glycerol 3-phosphate [cytosol]
   Genes: HEONIOLP_02018

114. 2-Acyl-sn-glycero-3-phosphatidate (n-C18:0) transporter via facilitated diffusion (periplasm)
   2-octadecanoyl-sn-glycerol 3-phosphate [periplasm] => 2-octadecanoyl-sn-glycerol 3-phosphate [cytosol]
   Genes: HEONIOLP_02018

115. 2-Acyl-sn-glycero-3-phosphatidate (n-C14:1) transporter via facilitated diffusion (periplasm)
   2-tetradec-7-enoyl-sn-glycerol 3-phosphate [periplasm] => 2-tetradec-7-enoyl-sn-glycerol 3-phosphate [cytosol]
   Genes: HEONIOLP_02018

116. Phosphatidylethanolamine transport via ABC system (n-C18:1, periplasm)
   ATP(4-) [cytosol] + H2O [cytosol] + Phosphatidylethanolamine (dioctadec-11-enoyl, n-C18:1) [cytosol] => ADP(3-) [cytosol] + hydron [cytosol] + Phosphatidylethanolamine (dioctadec-11-enoyl, n-C18:1) [periplasm] + phosphate [cytosol]
   Genes: HEONIOLP_04785

117. Thiol:disulfide reductase (DsbG)
   Fused thiol:disulfide interchange protein (reduced) [cytosol] + Periplasmic disulfide isomerase/thiol-disulphide oxidase (oxidized) [periplasm] => Fused thiol:disulfide interchange protein (oxidized) [cytosol] + Periplasmic disulfide isomerase/thiol-disulphide oxidase (reduced) [periplasm]
   Genes: HEONIOLP_04431 and HEONIOLP_03545

118. Arabinose modified core oligosaccharide lipid A transport via ABC system (periplasm to extracellular)
   4-Amino-4-deoxy-L-arabinose modified core oligosaccharide lipid A [periplasm] + ATP(4-) [cytosol] + H2O [cytosol] => 4-Amino-4-deoxy-L-arabinose modified core oligosaccharide lipid A [extracellular space] + ADP(3-) [cytosol] + hydron [cytosol] + phosphate [cytosol]
   Genes: HEONIOLP_03668 and HEONIOLP_03667 and HEONIOLP_02407 and HEONIOLP_02409 and HEONIOLP_02408 and HEONIOLP_03885 and HEONIOLP_04467

119. Enterobacterial common antigen (x4) core oligosaccharide lipid A transport via ABC system (periplasm to extracellular)
   ATP(4-) [cytosol] + (enterobacterial common antigen)x4 core oligosaccharide lipid A [periplasm] + H2O [cytosol] => ADP(3-) [cytosol] + (enterobacterial common antigen)x4 core oligosaccharide lipid A [extracellular space] + hydron [cytosol] + phosphate [cytosol]
   Genes: HEONIOLP_03668 and HEONIOLP_03667 and HEONIOLP_02407 and HEONIOLP_02409 and HEONIOLP_02408 and HEONIOLP_03885 and HEONIOLP_04467

120. Core oligosaccharide lipid A diphosphate transport via ABC system (periplasm to extracellular)
   ATP(4-) [cytosol] + Core oligosaccharide lipid A diphosphate [periplasm] + H2O [cytosol] => ADP(3-) [cytosol] + Core oligosaccharide lipid A diphosphate [extracellular space] + hydron [cytosol] + phosphate [cytosol]
   Genes: HEONIOLP_03668 and HEONIOLP_03667 and HEONIOLP_02407 and HEONIOLP_02409 and HEONIOLP_02408 and HEONIOLP_03885 and HEONIOLP_04467

121. 23dhbsz3 Fe III transport via ABC system periplasm
   ATP(4-) [cytosol] + 2-3-dihydroxybenzoylserine trimer-Fe-III [periplasm] + H2O [cytosol] => ADP(3-) [cytosol] + 2-3-dihydroxybenzoylserine trimer-Fe-III [cytosol] + hydron [cytosol] + phosphate [cytosol]
   Genes: HEONIOLP_04411 and HEONIOLP_04412 and HEONIOLP_04413 and HEONIOLP_04415

122. FAD transporter, periplasm
   FAD [cytosol] => FAD [periplasm]
   Genes: HEONIOLP_01149

123. Transport of poly-?-1,6-N-acetyl-D-glucosamine (poly-?-1,6-N-acetyl-D-glucosamine synthase)
   Poly-?-1,6-N-acetyl-D-glucosamine [cytosol] => Poly-?-1,6-N-acetyl-D-glucosamine [periplasm]
   Genes: HEONIOLP_00911 and HEONIOLP_00910

124. FAD transport, outer membrane
   FAD [periplasm] <=> FAD [extracellular space]
   Genes: HEONIOLP_04073 or HEONIOLP_01431 or HEONIOLP_00302 or HEONIOLP_04800

125. 1-O-methyl-Beta-D-glucuronate via diffusion (extracellular)
   1-O-methyl-Beta-D-glucuronate [extracellular space] <=> 1-O-methyl-Beta-D-glucuronate [periplasm]
   Genes: HEONIOLP_00302 or HEONIOLP_04073 or HEONIOLP_01431 or HEONIOLP_04800

126. FMN transporter, periplasm
   FMN [cytosol] => FMN [periplasm]
   Genes: HEONIOLP_01149

127. FMN transport, outer membrane
   FMN [periplasm] <=> FMN [extracellular space]
   Genes: HEONIOLP_04800 or HEONIOLP_04073 or HEONIOLP_01431 or HEONIOLP_00302

128. manganese transport in via permease (no H+)
   manganese(2+) [cytosol] => manganese(2+) [periplasm]
   Genes: HEONIOLP_05070

129. O16 antigen (x4) core oligosaccharide lipid A transport via ABC system (periplasm to extracellular)
   ATP(4-) [cytosol] + H2O [cytosol] + (O16 antigen)x4 core oligosaccharide lipid A [periplasm] => ADP(3-) [cytosol] + hydron [cytosol] + (O16 antigen)x4 core oligosaccharide lipid A [extracellular space] + phosphate [cytosol]
   Genes: HEONIOLP_03668 and HEONIOLP_03667 and HEONIOLP_02407 and HEONIOLP_02409 and HEONIOLP_02408 and HEONIOLP_03885 and HEONIOLP_04467

130. Phosphoethanolamine lipid A transport via ABC system (periplasm to extracellular)
   ATP(4-) [cytosol] + Phosphoethanolamine KDO(2)-lipid (A) [periplasm] + H2O [cytosol] => ADP(3-) [cytosol] + Phosphoethanolamine KDO(2)-lipid (A) [extracellular space] + hydron [cytosol] + phosphate [cytosol]
   Genes: HEONIOLP_03668 and HEONIOLP_03667 and HEONIOLP_02407 and HEONIOLP_02409 and HEONIOLP_02408 and HEONIOLP_03885 and HEONIOLP_04467

131. O16 antigen (flippase, cytoplasm to periplasm)
   O16 antigen undecaprenyl diphosphate [cytosol] => O16 antigen undecaprenyl diphosphate [periplasm]
   Genes: GAP

132. Phosphoethanolamine lipid IVa transport via vector periplasm to extracellular
   1' Phosphoethanolamin lipidIVa [periplasm] => Periplasmic lipid A binding protein [periplasm] + 1' Phosphoethanolamin lipidIVa [extracellular space]
   Genes: HEONIOLP_00273

Genes: HEONIOLP_04073, HEONIOLP_04800, HEONIOLP_00302, HEONIOLP_01431, HEONIOLP_01616, HEONIOLP_01615, HEONIOLP_01617, HEONIOLP_03263, HEONIOLP_01618, HEONIOLP_01420, HEONIOLP_01417, HEONIOLP_01419, HEONIOLP_01421, HEONIOLP_01418, HEONIOLP_00219, HEONIOLP_00218, HEONIOLP_00220, HEONIOLP_00221, HEONIOLP_00559, HEONIOLP_00556, HEONIOLP_00557, HEONIOLP_00558, HEONIOLP_03982, HEONIOLP_03983, HEONIOLP_03981, HEONIOLP_04412, HEONIOLP_04415, HEONIOLP_04413, HEONIOLP_04411, HEONIOLP_03605, HEONIOLP_03603, HEONIOLP_01609, HEONIOLP_01610, HEONIOLP_03604, HEONIOLP_02171, HEONIOLP_02170, HEONIOLP_02169, HEONIOLP_02168, HEONIOLP_00741, HEONIOLP_00533, HEONIOLP_02223, HEONIOLP_02224, HEONIOLP_02167, HEONIOLP_04406, HEONIOLP_03399, HEONIOLP_04785, HEONIOLP_03434, HEONIOLP_03435, HEONIOLP_03436, HEONIOLP_03437, HEONIOLP_00540, HEONIOLP_00538, HEONIOLP_00541, HEONIOLP_00393, HEONIOLP_00539, HEONIOLP_01393, HEONIOLP_01396, HEONIOLP_01394, HEONIOLP_01395, HEONIOLP_00542, HEONIOLP_04243, HEONIOLP_03397, HEONIOLP_03395, HEONIOLP_03396, HEONIOLP_03398, HEONIOLP_04030, HEONIOLP_04031, HEONIOLP_04029, HEONIOLP_03980, HEONIOLP_01611, HEONIOLP_01622, HEONIOLP_01472, HEONIOLP_01471, HEONIOLP_02018, HEONIOLP_04671, HEONIOLP_01370, HEONIOLP_00773, HEONIOLP_03919, HEONIOLP_02416, HEONIOLP_02579, HEONIOLP_01715, HEONIOLP_03979, HEONIOLP_00614, HEONIOLP_03165, HEONIOLP_02069, HEONIOLP_03545, HEONIOLP_04431, HEONIOLP_03668, HEONIOLP_03667, HEONIOLP_02407, HEONIOLP_02409, HEONIOLP_02408, HEONIOLP_03885, HEONIOLP_04467, HEONIOLP_04272, HEONIOLP_02252, HEONIOLP_04271, HEONIOLP_01656, HEONIOLP_01149, HEONIOLP_00911, HEONIOLP_00910, HEONIOLP_00019, HEONIOLP_05070, GAP, HEONIOLP_00273